Staphylococcus_intermedius_ATCC_27335 (opencobra/cobratoolbox): Valine, leucine, and isoleucine metabolism
Organism: Staphylococcus intermedius
8 reactions and 2 genes.

1. 2-Acetolactate pyruvate-lyase (carboxylating) (ACLS_b), EC 2.2.1.6
   (S)-2-Acetolactate + Thiamine diphosphate <=> pyruvate + Hydroxy ethyl Thiamin diphosphate  (cytosol)
   Genes: g.31991.CDS.313

2. pyruvatethiamin diphosphate acetaldehydetransferase (ACLS_a)
   proton + pyruvate + Thiamine diphosphate => carbon dioxide + Hydroxy ethyl Thiamin diphosphate  (cytosol)
   Genes: g.31991.CDS.313

3. isoleucine transaminase (ILETA), EC 2.6.1.42
   2-Oxoglutarate + L-isoleucine <=> L-glutamate(1-) + 3-methyl-2-oxopentanoate  (cytosol)
   Genes: g.31991.CDS.1199

4. 2-oxoisovalerate dehydrogenase (acylating; 3-methyl-2-oxopentanoate) (OIVD3), EC 1.2.1, 1.2.1.25
   Nicotinamide adenine dinucleotide + Coenzyme A + 3-methyl-2-oxopentanoate => Nicotinamide adenine dinucleotide - reduced + 2-methylbutanoyl-CoA(4-) + carbon dioxide  (cytosol)
   Genes: unknown gene

5. leucine transaminase (LEUTA), EC 2.6.1.42, 2.6.1.6, 2.6.1.67
   2-Oxoglutarate + L-leucine <=> L-glutamate(1-) + 4-methyl-2-oxopentanoate  (cytosol)
   Genes: g.31991.CDS.1199

6. 2-oxoisovalerate dehydrogenase (acylating; 4-methyl-2-oxopentaoate) (OIVD1r), EC 1.2.1, 1.2.1.25
   Nicotinamide adenine dinucleotide + Coenzyme A + 4-methyl-2-oxopentanoate <=> Nicotinamide adenine dinucleotide - reduced + carbon dioxide + Isovaleryl-CoA  (cytosol)
   Genes: unknown gene

7. valine transaminase (VALTA), EC 2.6.1.42, 2.6.1.6
   2-Oxoglutarate + L-valine <=> L-glutamate(1-) + 3-methyl-2-oxobutanoate  (cytosol)
   Genes: g.31991.CDS.1199

8. 2-oxoisovalerate dehydrogenase (acylating; 3-methyl-2-oxobutanoate) (OIVD2), EC 1.2.1.25
   3-methyl-2-oxobutanoate + Nicotinamide adenine dinucleotide + Coenzyme A => Nicotinamide adenine dinucleotide - reduced + carbon dioxide + isobutyryl-CoA(4-)  (cytosol)